1232659.5 (emmamglass/PATHGENN): Pantothenate and CoA biosynthesis
Organism: Haemophilus influenzae 2019
13 reactions and 12 genes.
The model file names no subsystems; reactions are grouped by the subsystem or pathway that their identifiers have in BiGG, VMH, KEGG or MetaCyc, so a group may be only a fragment of its pathway.
Identifiers like hit:NTHI1468 are KEGG genes, often of other species, which seem to stand in for this genome's matching genes.

- 2 Pyruvate + H+ -> ALCTT + CO2 in the cytosol. Acetolactate Synthase (EC 2.2.1.6), encoded by hit:NTHI1468 or hie:R2846_1589 or hin:HI1584.
- NADPH + H+ + ALCTT <-> NADP + 2,3-Dihydroxy-isovalerate in the cytosol. 2,3-Dihydroxy-3-Methylbutanoate:Nadp+ Oxidoreductase (Isomerizing) (EC 1.1.1.86), encoded by hiu:HIB_08120.
- 2,3-Dihydroxy-isovalerate -> H2O + 3-Methyl-2-oxobutanoate in the cytosol. 2,3-Dihydroxy-3-methylbutanoate hydro-lyase (EC 4.2.1.9), encoded by hia:H733_1716.
- Pantetheine + ATP <-> Phosphopantetheine + ADP + H+ in the cytosol. ATP:pantothenate 4'-phosphotransferase (EC 2.7.1.33, 2.7.1.34), encoded by hin:HI0631.
- ATP + Phosphopantetheine -> PPi + Dephospho-CoA in the cytosol. Pantetheine-Phosphate Adenylyltransferase (EC 2.7.7.3), encoded by hin:HI0651.
- Dephospho-CoA + ATP -> ADP + CoA + H+ in the cytosol. Dephospho-Coa Kinase (EC 2.7.1.24), encoded by apag:EIA51_08545 or hih:NF38_00520.
- H2O + Dephospho-CoA <-> AMP + 2 H+ + Phosphopantetheine in the cytosol. Dephospho-CoA nucleotidohydrolase (EC 3.6.1.9), encoded by hit:NTHI0591.
- N-Pantothenoylcysteine + ATP <-> (R)-4'-Phosphopantothenoyl-L-cysteine + ADP + H+ in the cytosol. ATP:pantothenate 4'-phosphotransferase (EC 2.7.1.33), encoded by hin:HI0631.
- (R)-4'-Phosphopantothenoyl-L-cysteine + H+ -> CO2 + Phosphopantetheine in the cytosol. N-[(R)-4'-Phosphopantothenoyl]-L-cysteine carboxy-lyase (EC 4.1.1.36), encoded by hic:NTHIC486_00020.
- apo-ACP + CoA <-> Adenosine 3-5-bisphosphate + ACP in the cytosol. CoA:apo-[acyl-carrier-protein] pantetheinephosphotransferase (EC 2.7.8.-, 2.7.8.7), encoded by hit:NTHI0240.
- PAN [extracellular] + H2O [cytosol] + ATP [cytosol] -> ADP [cytosol] + Phosphate [cytosol] + H+ [cytosol] + PAN [cytosol]. ATP:pantothenate 4-phosphotransferase, no gene assigned.
- PAN + ATP <-> 4-phosphopantothenate + ADP + H+ in the cytosol. ATP:pantothenate 4'-phosphotransferase (EC 2.7.1.33), encoded by hin:HI0631.
- 4-phosphopantothenate + CTP + L-Cysteine -> PPi + CMP + 2 H+ + (R)-4'-Phosphopantothenoyl-L-cysteine in the cytosol. (R)-4'-Phosphopantothenate:L-Cysteine Ligase (EC 6.3.2.5), encoded by hic:NTHIC486_00020.

Genes: hia:H733_1716, hit:NTHI1468, hie:R2846_1589, hin:HI1584, hin:HI0631, apag:EIA51_08545, hih:NF38_00520, hiu:HIB_08120, hic:NTHIC486_00020, hin:HI0651, hit:NTHI0591, hit:NTHI0240